One subsystem of AGORA2 Klebsiella pneumoniae VAKPC276, a genome-scale metabolic model of Klebsiella pneumoniae VAKPC276, version 2.01: 8 reactions and 20 genes.
Reactions are grouped by the subsystem they have in other AGORA2 strains.

- Acetyl-CoA + L-glutamate -> N-acetyl-L-glutamate(2-) + CoA + H+ in the cytoplasm. N-acetylglutamate synthase (EC 2.3.1.1), encoded by HK39_RS02665. MetaNetX MNXR30582.
- N(2)-acetyl-L-ornithine + H2O <-> Acetate + Ornithine in the cytoplasm. Acetylornithine deacetylase, reversible (EC 3.5.1.14, 3.5.1.16), encoded by HK39_RS20335 or WP_002883011.1 or HK39_RS01730 or WP_002913766.1 or HK39_RS00075 or WP_002904596.1. MetaNetX MNXR30607.
- L-arginine + Glycine <-> guanidinoacetic acid + Ornithine in the cytoplasm. Glycine Amidinotransferase, Cytosolic (EC 2.1.4.1), encoded by HK39_RS22600 or WP_002887897.1 or HK39_RS01460 or HK39_RS20315 or WP_002913732.1. MetaNetX MNXR100312.
- Carbamoyl phosphate + Ornithine <-> L-citrulline + H+ + phosphate in the cytoplasm. ornithine carbamoyltransferase (EC 2.1.3.3), encoded by HK39_RS04215. MetaNetX MNXR51003.
- H+ + Ornithine -> CO2 + Putrescine in the cytoplasm. Ornithine Decarboxylase (EC 4.1.1.17), encoded by WP_004151766.1 or HK39_RS10190 or HK39_RS02530 or WP_002915990.1. Rhea 22967; KEGG R00670; MetaNetX MNXR102209.
- S-Adenosylmethioninamine + Putrescine -> 5-Methylthioadenosine + H+ + Spermidine in the cytoplasm. Spermidine Synthase (EC 2.5.1.16), encoded by HK39_RS21970. KEGG R01920; MetaNetX MNXR95860.
- 2-acetamido-5-oxopentanoate + NADP+ + phosphate <-> N-acetyl-L-gamma-glutamyl phosphate(3-) + H+ + NADPH in the cytoplasm. N-acetyl-g-glutamyl-phosphate reductase (EC 1.2.1.38), encoded by HK39_RS20340 or WP_002883013.1. MetaNetX MNXR571.
- L-Glutamate 5-semialdehyde -> 1-Pyrroline-5-carboxylate + H2O + H+ in the cytoplasm. L-Glutamate 5-Semialdehyde Dehydratase (Spontaneous), no gene assigned. Rhea 28237; KEGG R03314; MetaNetX MNXR99897.

Subsystem: Urea cycle